# Cardiolipin Biosynthesis CL(a-13:0/i-19:0/a-17:0/a-15:0) (SMP0047569, PW048475)

Organism: Homo sapiens
Category: Disease

## Description
Cardiolipin (CL) is an important component of the inner mitochondrial membrane where it constitutes about 20% of the total lipid composition. It is essential for the optimal function of numerous enzymes that are involved in mitochondrial energy metabolism. (Wikipedia) Cardiolipin biosynthesis occurs mainly in the mitochondria, but there also exists an alternative synthesis route for CDP-diacylglycerol that takes place in the endoplasmic reticulum. This second route may supplement this pathway. All membrane-localized enzymes are coloured dark green in the image. First, dihydroxyacetone phosphate (or glycerone phosphate) from glycolysis is used by the cytosolic enzyme glycerol-3-phosphate dehydrogenase [NAD(+)] to synthesize sn-glycerol 3-phosphate. Second, the mitochondrial outer membrane enzyme glycerol-3-phosphate acyltransferase esterifies an acyl-group to the sn-1 position of sn-glycerol 3-phosphate to form 1-acyl-sn-glycerol 3-phosphate (lysophosphatidic acid or LPA). Third, the enzyme 1-acyl-sn-glycerol-3-phosphate acyltransferase converts LPA into phosphatidic acid (PA or 1,2-diacyl-sn-glycerol 3-phosphate) by esterifying an acyl-group to the sn-2 position of the glycerol backbone. PA is then transferred to the inner mitochondrial membrane to continue cardiolipin synthesis. Fourth, magnesium-dependent phosphatidate cytidylyltransferase catalyzes the conversion of PA into CDP-diacylglycerol. Fifth, CDP-diacylglycerol--glycerol-3-phosphate 3-phosphatidyltransferase synthesizes phosphatidylglycerophosphate (PGP). Sixth, phosphatidylglycerophosphatase and protein-tyrosine phosphatase dephosphorylates PGP to form phosphatidylglycerol (PG). Last, cardiolipin synthase catalyzes the synthesis of cardiolipin by transferring a phosphatidyl group from a second CDP-diacylglycerol to PG. It requires a divalent metal cation cofactor. Newly synthesized cardiolipins undergo remodeling, a process carried out by the enzyme tafazzin. A mutated tafazzin gene disrupts this post-synthetic remodeling and causes Barth syndrome (BTHS), an X-linked human disease (PMID: 16973164). BTHS patients seem to lack acyl specificity and consequently, many potential cardiolipin species can exist (PMID: 16226238).

## Proteins
Phosphatidate cytidylyltransferase 2 (CDS2, O95674); Cardiolipin synthase (CRLS1, Q9UJA2); CDP-diacylglycerol--glycerol-3-phosphate 3-phosphatidyltransferase, mitochondrial (PGS1, Q32NB8); Glycerol-3-phosphate acyltransferase 1, mitochondrial (GPAM, Q9HCL2); Glycerol-3-phosphate dehydrogenase [NAD(+)], cytoplasmic (GPD1, P21695); Phosphatidylglycerophosphatase and protein-tyrosine phosphatase 1 (PTPMT1, Q8WUK0); 1-acyl-sn-glycerol-3-phosphate acyltransferase epsilon (AGPAT5, Q9NUQ2)

## Metabolites
Anteisotridecanoyl-CoA; CDP-DG(a-13:0/i-19:0); CDP-DG(a-17:0/a-15:0); CL(a-13:0/i-19:0/a-17:0/a-15:0); Coenzyme A; Cytidine monophosphate; Cytidine triphosphate; Dihydroxyacetone phosphate; Glycerol 3-phosphate; Hydrogen Ion; Isononadecanoyl-CoA; LPA(a-13:0/0:0); NAD; NADH; PA(a-13:0/i-19:0); PG(a-13:0/i-19:0); PGP(a-13:0/i-19:0); Phosphate; Pyrophosphate; Water

## Steps
1. NADH + Dihydroxyacetone phosphate + Hydrogen Ion => NAD + Glycerol 3-phosphate; enzyme: Glycerol-3-phosphate dehydrogenase [NAD(+)], cytoplasmic (GPD1)
2. Anteisotridecanoyl-CoA + Glycerol 3-phosphate => Coenzyme A + LPA(a-13:0/0:0); enzyme: Glycerol-3-phosphate acyltransferase 1, mitochondrial (GPAM)
3. LPA(a-13:0/0:0) + Isononadecanoyl-CoA => Coenzyme A + PA(a-13:0/i-19:0); enzyme: 1-acyl-sn-glycerol-3-phosphate acyltransferase epsilon (AGPAT5)
4. Cytidine triphosphate + PA(a-13:0/i-19:0) => CDP-DG(a-13:0/i-19:0) + Pyrophosphate; enzyme: Phosphatidate cytidylyltransferase 2 (CDS2); EC 2.7.7.41
5. CDP-DG(a-13:0/i-19:0) + Glycerol 3-phosphate => Cytidine monophosphate + PGP(a-13:0/i-19:0); enzyme: CDP-diacylglycerol--glycerol-3-phosphate 3-phosphatidyltransferase, mitochondrial (PGS1); EC 2.7.8.5
6. Water + PGP(a-13:0/i-19:0) => PG(a-13:0/i-19:0) + Phosphate; enzyme: Phosphatidylglycerophosphatase and protein-tyrosine phosphatase 1 (PTPMT1)
7. PG(a-13:0/i-19:0) + CDP-DG(a-17:0/a-15:0) => Cytidine monophosphate + CL(a-13:0/i-19:0/a-17:0/a-15:0); enzyme: Cardiolipin synthase (CRLS1)

## Linked pathways
Glycolysis via Dihydroxyacetone phosphate

## References
PMID 16678169, PMID 21173190, PMID 22409430, PMID 18238778, PMID 16460752, PMID 24549054, PMID 7772607, PMID 14702039, PMID 17974005